One subsystem of . (ModelSEED/MicrobiomeNotebooks), a genome-scale metabolic model of Eggerthella lenta DSM 2243: 9 reactions and 11 genes.
The model file names no subsystems; reactions are grouped by the subsystem or pathway that their identifiers have in BiGG, VMH, KEGG or MetaCyc, so a group may be only a fragment of its pathway.

- ATP + Pyruvate + H2CO3 <=> ADP + Phosphate + Oxaloacetate + H+ in the cytosol. Pyruvate:carbon-dioxide ligase (ADP-forming) (EC 6.4.1.1), encoded by LPHMCO_12945.
- NAD + L-Malate <=> NADH + Oxaloacetate + H+ in the cytosol. (S)-malate:NAD+ oxidoreductase (EC 1.1.1.299, 1.1.1.37), encoded by LPHMCO_05770.
- H2O + Acetyl-CoA + Oxaloacetate => CoA + H+ + Citrate in the cytosol. acetyl-CoA:oxaloacetate C-acetyltransferase (thioester-hydrolysing) (EC 2.3.3.1, 2.3.3.16, 2.3.3.3), encoded by LPHMCO_00460.
- Citrate <=> H2O + cis-Aconitate in the cytosol. citrate hydro-lyase (cis-aconitate-forming) (EC 4.2.1.3, 4.2.1.4), encoded by LPHMCO_11900.
- Isocitrate <=> H2O + cis-Aconitate in the cytosol. isocitrate hydro-lyase (cis-aconitate-forming) (EC 4.2.1.3), encoded by LPHMCO_11900.
- L-Malate <=> H2O + Fumarate in the cytosol. (S)-malate hydro-lyase (fumarate-forming) (EC 4.2.1.2), encoded by LPHMCO_05790 or LPHMCO_05785.
- NADP + Isocitrate <=> NADPH + H+ + Oxalosuccinate in the cytosol. Isocitrate:NADP+ oxidoreductase (decarboxylating) (EC 1.1.1.42), encoded by LPHMCO_07410.
- H+ + Oxalosuccinate => CO2 + 2-Oxoglutarate in the cytosol. oxalosuccinate carboxy-lyase (2-oxoglutarate-forming) (EC 1.1.1.42, 4.1.1.-), encoded by LPHMCO_07410.
- CoA + 2-Oxoglutarate + 2 Oxidizedferredoxin => CO2 + H+ + Succinyl-CoA + 2 Reducedferredoxin in the cytosol. 2-oxoglutarate:ferredoxin oxidoreductase (decarboxylating) (EC 1.2.7.3), encoded by LPHMCO_08635 and LPHMCO_08630 and LPHMCO_08640 and LPHMCO_08625.

Subsystem: Citrate cycle (TCA cycle)